One subsystem of AGORA2 Pseudomonas stutzeri ATCC 14405 CCUG 16156, a genome-scale metabolic model of Pseudomonas stutzeri ATCC 14405 CCUG 16156, version 2.01: 11 reactions and 15 genes.
Reactions are grouped by the subsystem they have in other AGORA2 strains.

1. glutamate racemase, EC 5.1.1.3
   D-Glutamate <-> L-glutamate  (cytoplasm)
   Genes: 32042.3.3354.peg
   MetaNetX MNXR31606

2. 4-aminobutyrate transaminase, EC 2.6.1.19
   4-Aminobutanoate + 2-Oxoglutarate <-> L-glutamate + Succinic semialdehyde  (cytoplasm)
   Genes: PSTZOBELL_RS12395
   MetaNetX MNXR30569

3. L-Alanine Transaminase, EC 2.6.1.2
   2-Oxoglutarate + L-alanine <-> L-glutamate + Pyruvate  (cytoplasm)
   Rhea 19456; KEGG R00258; MetaNetX MNXR95698

4. Glutamine Synthetase, EC 6.3.1.2
   ATP + L-glutamate + Ammonium -> ADP + L-glutamine + H+ + phosphate  (cytoplasm)
   Genes: 32042.3.3156_18.peg or 32042.3.743_18.peg
   Rhea 16172; KEGG R00253; MetaNetX MNXR100024

5. glutaminase, EC 1.4.1.13, 1.4.7.1, 3.5.1.2, 3.5.1.38, 4.3.3.6, 6.3.4.2, 6.3.5.2, 6.3.5.4, 6.3.5.5
   L-glutamine + H2O -> L-glutamate + Ammonium  (cytoplasm)
   Genes: 32042.3.2839.peg
   Rhea 15892; KEGG R00256; MetaNetX MNXR100030

6. glutamate dehydrogenase (NAD), EC 1.4.1.4
   L-glutamate + H2O + NAD+ -> 2-Oxoglutarate + H+ + NADH + Ammonium  (cytoplasm)
   Genes: 32042.3.633_7.peg
   MetaNetX MNXR82979

7. glutamate dehydrogenase (NADP), EC 1.4.1.4
   L-glutamate + H2O + NADP+ <-> 2-Oxoglutarate + H+ + NADPH + Ammonium  (cytoplasm)
   Genes: 32042.3.1114_8.peg
   MetaNetX MNXR82980

8. L-Glutamate:NADP+ oxidoreductase (transaminating), EC 1.4.1.13
   2 L-glutamate + NADP+ <-> 2-Oxoglutarate + L-glutamine + H+ + NADPH  (cytoplasm)
   Genes: PSTZOBELL_RS12195 and (PSTZOBELL_RS12190 or PSTZOBELL_RS06040 or PSTZOBELL_RS14755 or PSTZOBELL_RS06420)
   MetaNetX MNXR31609

9. glutamate synthase (NADH2), EC 1.4.1.13
   2-Oxoglutarate + L-glutamine + H+ + NADH -> 2 L-glutamate + NAD+  (cytoplasm)
   Genes: 32042.3.2437_1.peg or 32042.3.2438_2.peg
   MetaNetX MNXR31608

10. 1-pyrroline-5-carboxylate dehydrogenase, EC 1.5.1.12
   1-Pyrroline-5-carboxylate + 2 H2O + NAD+ -> L-glutamate + H+ + NADH  (cytoplasm)
   Genes: PSTZOBELL_RS07075
   MetaNetX MNXR69619

11. 1-pyrroline-5-carboxylate dehydrogenase, EC 1.5.1.12
   L-Glutamate 5-semialdehyde + H2O + NAD+ -> L-glutamate + 2 H+ + NADH  (cytoplasm)
   Genes: PSTZOBELL_RS07075
   MetaNetX MNXR32297

Genes: PSTZOBELL_RS12395, 32042.3.3156_18.peg, 32042.3.743_18.peg, 32042.3.633_7.peg, 32042.3.1114_8.peg, 32042.3.2839.peg, PSTZOBELL_RS12195, PSTZOBELL_RS12190, PSTZOBELL_RS06040, PSTZOBELL_RS14755, PSTZOBELL_RS06420, 32042.3.3354.peg, 32042.3.2437_1.peg, 32042.3.2438_2.peg, PSTZOBELL_RS07075

Subsystem: Glutamate metabolism